Transport, Inner Membrane in an organism or community that the file does not name
Subsystem of C_aerofaciens (behzadk/ParaGEM), a genome-scale metabolic model of an organism or community that the file does not name. It holds 70 reactions and 19 genes.
The model file names no subsystems; reactions are grouped by the subsystem or pathway that their identifiers have in BiGG, VMH, KEGG or MetaCyc, so a group may be only a fragment of its pathway.

1. 1,2 diacylglycerol transport via flipping (periplasm to cytoplasm, n-C12:0) (12DGR120tipp)
   1,2-Diacyl-sn-glycerol (didodecanoyl, n-C12:0) [periplasm] -> 1,2-Diacyl-sn-glycerol (didodecanoyl, n-C12:0) [cytosol]

2. 1,2 diacylglycerol transport via flipping (periplasm to cytoplasm, n-C14:0) (12DGR140tipp)
   1,2-Diacyl-sn-glycerol (ditetradecanoyl, n-C14:0) [periplasm] -> 1,2-Diacyl-sn-glycerol (ditetradecanoyl, n-C14:0) [cytosol]

3. 1,2 diacylglycerol transport via flipping (periplasm to cytoplasm, n-C16:0) (12DGR160tipp)
   1,2-Diacyl-sn-glycerol (dihexadecanoyl, n-C16:0) [periplasm] -> 1,2-Diacyl-sn-glycerol (dihexadecanoyl, n-C16:0) [cytosol]

4. 1,2 diacylglycerol transport via flipping (periplasm to cytoplasm, n-C16:1) (12DGR161tipp)
   1,2-Diacyl-sn-glycerol (dihexadec-9-enoyl, n-C16:1) [periplasm] -> 1,2-Diacyl-sn-glycerol (dihexadec-9-enoyl, n-C16:1) [cytosol]

5. 1,2 diacylglycerol transport via flipping (periplasm to cytoplasm, n-C18:0) (12DGR180tipp)
   1,2-Diacyl-sn-glycerol (dioctadecanoyl, n-C18:0) [periplasm] -> 1,2-Diacyl-sn-glycerol (dioctadecanoyl, n-C18:0) [cytosol]

6. 1,2 diacylglycerol transport via flipping (periplasm to cytoplasm, n-C18:1) (12DGR181tipp)
   1,2-Diacyl-sn-glycerol (dioctadec-11-enoyl, n-C18:1) [periplasm] -> 1,2-Diacyl-sn-glycerol (dioctadec-11-enoyl, n-C18:1) [cytosol]

7. 2-Acyl-sn-glycero-3-phosphatidate (n-C12:0) transporter via facilitated diffusion (periplasm) (2AGPA120tipp)
   2-dodecanoyl-sn-glycerol 3-phosphate [periplasm] -> 2-dodecanoyl-sn-glycerol 3-phosphate [cytosol]

8. 2-Acyl-sn-glycero-3-phosphatidate (n-C14:0) transporter via facilitated diffusion (periplasm) (2AGPA140tipp)
   2-tetradecanoyl-sn-glycerol 3-phosphate [periplasm] -> 2-tetradecanoyl-sn-glycerol 3-phosphate [cytosol]

9. 2-Acyl-sn-glycero-3-phosphatidate (n-C14:1) transporter via facilitated diffusion (periplasm) (2AGPA141tipp)
   2-tetradec-7-enoyl-sn-glycerol 3-phosphate [periplasm] -> 2-tetradec-7-enoyl-sn-glycerol 3-phosphate [cytosol]

10. 2-Acyl-sn-glycero-3-phosphatidate (n-C16:0) transporter via facilitated diffusion (periplasm) (2AGPA160tipp)
   2-hexadecanoyl-sn-glycerol 3-phosphate [periplasm] -> 2-hexadecanoyl-sn-glycerol 3-phosphate [cytosol]

11. 2-Acyl-sn-glycero-3-phosphatidate (n-C16:1) transporter via facilitated diffusion (periplasm) (2AGPA161tipp)
   2-hexadec-9-enoyl-sn-glycerol 3-phosphate [periplasm] -> 2-hexadec-9-enoyl-sn-glycerol 3-phosphate [cytosol]

12. 2-Acyl-sn-glycero-3-phosphatidate (n-C18:0) transporter via facilitated diffusion (periplasm) (2AGPA180tipp)
   2-octadecanoyl-sn-glycerol 3-phosphate [periplasm] -> 2-octadecanoyl-sn-glycerol 3-phosphate [cytosol]

13. 2-Acyl-sn-glycero-3-phosphatidate (n-C18:1) transporter via facilitated diffusion (periplasm) (2AGPA181tipp)
   2-octadec-11-enoyl-sn-glycerol 3-phosphate [periplasm] -> 2-octadec-11-enoyl-sn-glycerol 3-phosphate [cytosol]

14. 2-Acyl-sn-glycero-3-phosphoethanolamine (n-C14:0) transporter via facilitated diffusion (periplasm) (2AGPE140tipp)
   2-Acyl-sn-glycero-3-phosphoethanolamine (n-C14:0) [periplasm] -> 2-Acyl-sn-glycero-3-phosphoethanolamine (n-C14:0) [cytosol]

15. 2-Acyl-sn-glycero-3-phosphoglycerol (n-C14:0) transporter via facilitated diffusion (periplasm) (2AGPG140tipp)
   2-Acyl-sn-glycero-3-phosphoglycerol (n-C14:0) [periplasm] -> 2-Acyl-sn-glycero-3-phosphoglycerol (n-C14:0) [cytosol]

16. 4 hydroxyphenylacetate transport in via proton symport periplasm (4HOXPACt2pp)
   H+ [periplasm] + 4-Hydroxyphenylacetate [periplasm] -> H+ [cytosol] + 4-Hydroxyphenylacetate [cytosol]
   Genes: EBA38547_1

17. N-acetylmuramate transport via PEP:Pyr PTS (periplasm) (ACMUMptspp)
   Phosphoenolpyruvate [cytosol] + N-Acetylmuramate [periplasm] -> N-acetylmuramate 6-phosphate [cytosol] + Pyruvate [cytosol]

18. Adenine transport via proton symport (reversible) (periplasm) (ADEt2rpp)
   Adenine [periplasm] + H+ [periplasm] <-> Adenine [cytosol] + H+ [cytosol]
   Genes: EBA40053_1

19. L-arabinose transport via proton antiport (periplasm) (ARBt3ipp)
   L-Arabinose [cytosol] + H+ [periplasm] -> H+ [cytosol] + L-Arabinose [periplasm]
   Genes: EBA39906_1

20. Calcium transport via ABC system (periplasm) (CA2abcpp), EC 3.6.3.8
   ATP [cytosol] + H2O [cytosol] + Calcium [periplasm] -> ADP [cytosol] + Calcium [cytosol] + H+ [cytosol] + Phosphate [cytosol]
   Genes: EBA38686_1

21. L-cysteine uptake via ABC system (periplasm) (CYSabcpp), EC 3.6.3.21
   ATP [cytosol] + H2O [cytosol] + L-Cysteine [periplasm] -> ADP [cytosol] + L-Cysteine [cytosol] + H+ [cytosol] + Phosphate [cytosol]
   Genes: EBA39072_1 and EBA39074_1 and EBA39858_1

22. Cytidine transport in via proton symport (periplasm) (CYTDt2pp)
   Cytidine [periplasm] + H+ [periplasm] <-> Cytidine [cytosol] + H+ [cytosol]

23. D-arabinose transport via proton antiport (periplasm) (DARBt3ipp)
   H+ [periplasm] + D Arabinose [cytosol] -> H+ [cytosol] + D Arabinose [periplasm]
   Genes: EBA38873_1 or EBA39906_1

24. D-fructuronate transport via proton symport, reversible (periplasm) (FRUURt2rpp)
   D-Fructuronate [periplasm] + H+ [periplasm] <-> D-Fructuronate [cytosol] + H+ [cytosol]

25. D-galactose transport via ABC system (periplasm) (GALabcpp), EC 3.6.3.17
   ATP [cytosol] + H2O [cytosol] + D-Galactose [periplasm] -> ADP [cytosol] + D-Galactose [cytosol] + H+ [cytosol] + Phosphate [cytosol]

26. D-gluconate transport via proton symport, reversible (periplasm) (GLCNt2rpp)
   D-Gluconate [periplasm] + H+ [periplasm] <-> D-Gluconate [cytosol] + H+ [cytosol]
   Genes: EBA40280_1

27. D-glucuronate transport via proton symport, reversible (periplasm) (GLCURt2rpp)
   D-Glucuronate [periplasm] + H+ [periplasm] <-> D-Glucuronate [cytosol] + H+ [cytosol]
   Genes: EBA39767_1 or EBA39998_1

28. Glycerol transport via channel (periplasm) (GLYCtpp)
   Glycerol [cytosol] <-> Glycerol [periplasm]
   Genes: none (spontaneous)

29. H2O transport via diffusion (periplasm) (H2Otpp)
   H2O [periplasm] <-> H2O [cytosol]
   Genes: none (spontaneous)

30. L-isoleucine reversible transport via proton symport (periplasm) (ILEt2rpp)
   H+ [periplasm] + L-Isoleucine [periplasm] <-> H+ [cytosol] + L-Isoleucine [cytosol]
   Genes: EBA40537_1

31. L-alanyl-L-glutamate transport in via proton symport (periplasm) (LALALGLUtpp)
   L-alanine-L-glutamate [periplasm] + H+ [periplasm] -> L-alanine-L-glutamate [cytosol] + H+ [cytosol]

32. L-leucine reversible transport via proton symport (periplasm) (LEUt2rpp)
   H+ [periplasm] + L-Leucine [periplasm] <-> H+ [cytosol] + L-Leucine [cytosol]
   Genes: EBA40537_1

33. Ammonium transport out via K+ antiport (periplasm) (NH4t4pp)
   Potassium [cytosol] + Ammonium [periplasm] -> Ammonium [cytosol] + Potassium [periplasm]
   Genes: EBA39807_1

34. Phosphatidate transport via ABC system (n-C12:0, periplasm) (PA120abcpp)
   ATP [cytosol] + H2O [cytosol] + 1,2-didodecanoyl-sn-glycerol 3-phosphate [cytosol] -> ADP [cytosol] + H+ [cytosol] + Phosphate [cytosol] + 1,2-didodecanoyl-sn-glycerol 3-phosphate [periplasm]
   Genes: EBA39042_1 or EBA39109_1

35. Phosphatidate transport via ABC system (n-C14:0, periplasm) (PA140abcpp)
   ATP [cytosol] + H2O [cytosol] + 1,2-ditetradecanoyl-sn-glycerol 3-phosphate [cytosol] -> ADP [cytosol] + H+ [cytosol] + Phosphate [cytosol] + 1,2-ditetradecanoyl-sn-glycerol 3-phosphate [periplasm]
   Genes: EBA39042_1 or EBA39109_1

36. Phosphatidate transport via ABC system (n-C14:1, periplasm) (PA141abcpp)
   ATP [cytosol] + H2O [cytosol] + 1,2-ditetradec-7-enoyl-sn-glycerol 3-phosphate [cytosol] -> ADP [cytosol] + H+ [cytosol] + Phosphate [cytosol] + 1,2-ditetradec-7-enoyl-sn-glycerol 3-phosphate [periplasm]
   Genes: EBA39042_1 or EBA39109_1

37. Phosphatidate transport via ABC system (n-C16:0, periplasm) (PA160abcpp)
   ATP [cytosol] + H2O [cytosol] + 1,2-dihexadecanoyl-sn-glycerol 3-phosphate [cytosol] -> ADP [cytosol] + H+ [cytosol] + Phosphate [cytosol] + 1,2-dihexadecanoyl-sn-glycerol 3-phosphate [periplasm]
   Genes: EBA39042_1 or EBA39109_1

38. Phosphatidate transport via ABC system (n-C16:1, periplasm) (PA161abcpp)
   ATP [cytosol] + H2O [cytosol] + 1,2-dihexadec-9-enoyl-sn-glycerol 3-phosphate [cytosol] -> ADP [cytosol] + H+ [cytosol] + Phosphate [cytosol] + 1,2-dihexadec-9-enoyl-sn-glycerol 3-phosphate [periplasm]
   Genes: EBA39042_1 or EBA39109_1

39. Phosphatidate transport via ABC system (n-C18:0, periplasm) (PA180abcpp)
   ATP [cytosol] + H2O [cytosol] + 1,2-dioctadecanoyl-sn-glycerol 3-phosphate [cytosol] -> ADP [cytosol] + H+ [cytosol] + Phosphate [cytosol] + 1,2-dioctadecanoyl-sn-glycerol 3-phosphate [periplasm]
   Genes: EBA39042_1 or EBA39109_1

40. Phosphatidate transport via ABC system (n-C18:1, periplasm) (PA181abcpp)
   ATP [cytosol] + H2O [cytosol] + 1,2-dioctadec-11-enoyl-sn-glycerol 3-phosphate [cytosol] -> ADP [cytosol] + H+ [cytosol] + Phosphate [cytosol] + 1,2-dioctadec-11-enoyl-sn-glycerol 3-phosphate [periplasm]
   Genes: EBA39042_1 or EBA39109_1

41. Phosphatidylethanolamine transport via ABC system (n-C12:0, periplasm) (PE120abcpp)
   ATP [cytosol] + H2O [cytosol] + Phosphatidylethanolamine (didodecanoyl, n-C12:0) [cytosol] -> ADP [cytosol] + H+ [cytosol] + Phosphate [cytosol] + Phosphatidylethanolamine (didodecanoyl, n-C12:0) [periplasm]
   Genes: EBA39042_1 or EBA39109_1

42. Phosphatidylethanolamine transport via ABC system (n-C14:0, periplasm) (PE140abcpp)
   ATP [cytosol] + H2O [cytosol] + Phosphatidylethanolamine (ditetradecanoyl, n-C14:0) [cytosol] -> ADP [cytosol] + H+ [cytosol] + Phosphate [cytosol] + Phosphatidylethanolamine (ditetradecanoyl, n-C14:0) [periplasm]
   Genes: EBA39042_1 or EBA39109_1

43. Phosphatidylethanolamine transport via ABC system (n-C16:0, periplasm) (PE160abcpp)
   ATP [cytosol] + H2O [cytosol] + Phosphatidylethanolamine (dihexadecanoyl, n-C16:0) [cytosol] -> ADP [cytosol] + H+ [cytosol] + Phosphate [cytosol] + Phosphatidylethanolamine (dihexadecanoyl, n-C16:0) [periplasm]
   Genes: EBA39042_1 or EBA39109_1

44. Phosphatidylethanolamine transport via ABC system (n-C18:0, periplasm) (PE180abcpp)
   ATP [cytosol] + H2O [cytosol] + Phosphatidylethanolamine (dioctadecanoyl, n-C18:0) [cytosol] -> ADP [cytosol] + H+ [cytosol] + Phosphate [cytosol] + Phosphatidylethanolamine (dioctadecanoyl, n-C18:0) [periplasm]
   Genes: EBA39042_1 or EBA39109_1

45. Phosphatidylethanolamine transport via ABC system (n-C18:1, periplasm) (PE181abcpp)
   ATP [cytosol] + H2O [cytosol] + Phosphatidylethanolamine (dioctadec-11-enoyl, n-C18:1) [cytosol] -> ADP [cytosol] + H+ [cytosol] + Phosphate [cytosol] + Phosphatidylethanolamine (dioctadec-11-enoyl, n-C18:1) [periplasm]
   Genes: EBA39042_1 or EBA39109_1

46. Phosphatidylglycerol transport via ABC system (n-C12:0, periplasm) (PG120abcpp)
   ATP [cytosol] + H2O [cytosol] + Phosphatidylglycerol (didodecanoyl, n-C12:0) [cytosol] -> ADP [cytosol] + H+ [cytosol] + Phosphate [cytosol] + Phosphatidylglycerol (didodecanoyl, n-C12:0) [periplasm]
   Genes: EBA39042_1 or EBA39109_1

47. Phosphatidylglycerol transport via ABC system (n-C14:0, periplasm) (PG140abcpp)
   ATP [cytosol] + H2O [cytosol] + Phosphatidylglycerol (ditetradecanoyl, n-C14:0) [cytosol] -> ADP [cytosol] + H+ [cytosol] + Phosphate [cytosol] + Phosphatidylglycerol (ditetradecanoyl, n-C14:0) [periplasm]
   Genes: EBA39042_1 or EBA39109_1

48. Phosphatidylglycerol transport via ABC system (n-C16:1, periplasm) (PG161abcpp)
   ATP [cytosol] + H2O [cytosol] + Phosphatidylglycerol (dihexadec-9-enoyl, n-C16:1) [cytosol] -> ADP [cytosol] + H+ [cytosol] + Phosphate [cytosol] + Phosphatidylglycerol (dihexadec-9-enoyl, n-C16:1) [periplasm]
   Genes: EBA39042_1 or EBA39109_1

49. Phosphatidylglycerol transport via ABC system (n-C18:0, periplasm) (PG180abcpp)
   ATP [cytosol] + H2O [cytosol] + Phosphatidylglycerol (dioctadecanoyl, n-C18:0) [cytosol] -> ADP [cytosol] + H+ [cytosol] + Phosphate [cytosol] + Phosphatidylglycerol (dioctadecanoyl, n-C18:0) [periplasm]
   Genes: EBA39042_1 or EBA39109_1

50. Phosphatidylglycerol transport via ABC system (n-C18:1, periplasm) (PG181abcpp)
   ATP [cytosol] + H2O [cytosol] + Phosphatidylglycerol (dioctadec-11-enoyl, n-C18:1) [cytosol] -> ADP [cytosol] + H+ [cytosol] + Phosphate [cytosol] + Phosphatidylglycerol (dioctadec-11-enoyl, n-C18:1) [periplasm]
   Genes: EBA39042_1 or EBA39109_1

51. Phosphatidylglycerophosphate transport via ABC system (n-C12:0, periplasm) (PGP120abcpp)
   ATP [cytosol] + H2O [cytosol] + Phosphatidylglycerophosphate (didodecanoyl, n-C12:0) [cytosol] -> ADP [cytosol] + H+ [cytosol] + Phosphate [cytosol] + Phosphatidylglycerophosphate (didodecanoyl, n-C12:0) [periplasm]
   Genes: EBA39042_1 or EBA39109_1

52. Phosphatidylglycerophosphate transport via ABC system (n-C14:0, periplasm) (PGP140abcpp)
   ATP [cytosol] + H2O [cytosol] + Phosphatidylglycerophosphate (ditetradecanoyl, n-C14:0) [cytosol] -> ADP [cytosol] + H+ [cytosol] + Phosphate [cytosol] + Phosphatidylglycerophosphate (ditetradecanoyl, n-C14:0) [periplasm]
   Genes: EBA39042_1 or EBA39109_1

53. Phosphatidylglycerophosphate transport via ABC system (n-C16:1, periplasm) (PGP161abcpp)
   ATP [cytosol] + H2O [cytosol] + Phosphatidylglycerophosphate (dihexadec-9-enoyl, n-C16:1) [cytosol] -> ADP [cytosol] + H+ [cytosol] + Phosphate [cytosol] + Phosphatidylglycerophosphate (dihexadec-9-enoyl, n-C16:1) [periplasm]
   Genes: EBA39042_1 or EBA39109_1

54. Phosphatidylglycerophosphate transport via ABC system (n-C18:0, periplasm) (PGP180abcpp)
   ATP [cytosol] + H2O [cytosol] + Phosphatidylglycerophosphate (dioctadecanoyl, n-C18:0) [cytosol] -> ADP [cytosol] + H+ [cytosol] + Phosphate [cytosol] + Phosphatidylglycerophosphate (dioctadecanoyl, n-C18:0) [periplasm]
   Genes: EBA39042_1 or EBA39109_1

55. Phosphatidylglycerophosphate transport via ABC system (n-C18:1, periplasm) (PGP181abcpp)
   ATP [cytosol] + H2O [cytosol] + Phosphatidylglycerophosphate (dioctadec-11-enoyl, n-C18:1) [cytosol] -> ADP [cytosol] + H+ [cytosol] + Phosphate [cytosol] + Phosphatidylglycerophosphate (dioctadec-11-enoyl, n-C18:1) [periplasm]
   Genes: EBA39042_1 or EBA39109_1

56. Psicoselysine transport via proton symport (periplasm) (PSCLYSt2pp)
   H+ [periplasm] + Psicoselysine [periplasm] -> H+ [cytosol] + Psicoselysine [cytosol]

57. Putrescine/ornithine antiporter (periplasm) (PTRCORNt7pp)
   Ornithine [cytosol] + Putrescine [periplasm] <-> Putrescine [cytosol] + Ornithine [periplasm]
   Genes: EBA39758_1

58. Putrescine transport in via proton symport (PTRCt2pp)
   H+ [periplasm] + Putrescine [periplasm] -> H+ [cytosol] + Putrescine [cytosol]
   Genes: EBA39758_1

59. Pyridoxamine import (PYDAMtpp)
   Pyridoxamine [periplasm] -> Pyridoxamine [cytosol]

60. Sucrose transport via PEP:Pyr  (periplasm) (SUCptspp)
   Phosphoenolpyruvate [cytosol] + Sucrose [periplasm] -> Pyruvate [cytosol] + Sucrose 6-phosphate [cytosol]
   Genes: EBA40466_1

61. Uridine transport in via proton symport (periplasm) (URIt2pp)
   H+ [periplasm] + Uridine [periplasm] <-> H+ [cytosol] + Uridine [cytosol]

62. L-valine reversible transport via proton symport (periplasm) (VALt2rpp)
   H+ [periplasm] + L-Valine [periplasm] <-> H+ [cytosol] + L-Valine [cytosol]
   Genes: EBA40537_1

63. Arsenate reversible transport via symport (periplasm) (ASO4rt2rpp)
   H+ [periplasm] + Arsenate [periplasm] <-> Arsenate [cytosol] + H+ [cytosol]
   Genes: EBA40644_1

64. Arsenate transporter via sodium antiport (periplasm) (ASO4t4pp)
   Arsenate [cytosol] + Sodium [periplasm] -> Sodium [cytosol] + Arsenate [periplasm]

65. Formate transport via proton symport (uptake only, periplasm) (FORt2pp)
   Formate [periplasm] + H+ [periplasm] -> Formate [cytosol] + H+ [cytosol]
   Genes: EBA40519_1

66. Formate transport via diffusion (cytoplasm to periplasm) (FORtppi)
   Formate [cytosol] -> Formate [periplasm]
   Genes: EBA40519_1

67. Lactose transport via proton aniport (periplasm) (LCTSt3ipp)
   Lactose [cytosol] + H+ [periplasm] -> H+ [cytosol] + Lactose [periplasm]
   Genes: EBA39906_1

68. Lactose transport via proton symport (periplasm) (LCTStpp)
   H+ [periplasm] + Lactose [periplasm] <-> H+ [cytosol] + Lactose [cytosol]

69. Melibiose transport in via symport (periplasm) (MELIBt2pp)
   H+ [periplasm] + Melibiose [periplasm] -> H+ [cytosol] + Melibiose [cytosol]

70. Melibiose transport in via antiport (periplasm) (MELIBt3ipp)
   Melibiose [cytosol] + H+ [periplasm] -> H+ [cytosol] + Melibiose [periplasm]
   Genes: EBA39906_1

Genes: EBA38547_1, EBA40053_1, EBA39906_1, EBA40644_1, EBA38686_1, EBA39072_1, EBA39074_1, EBA39858_1, EBA38873_1, EBA40519_1, EBA40280_1, EBA39767_1, EBA39998_1, EBA40537_1, EBA39807_1, EBA39042_1, EBA39109_1, EBA39758_1, EBA40466_1